Cardiolipin Biosynthesis CL(18:2(9Z,12Z)/20:2(11Z,14Z)/20:2(11Z,14Z)/20:4(5Z,8Z,11Z,14Z)) (SMP0296038)

Organism: Mus musculus
Category: Metabolite Pathway / Metabolic

Summary:
Cardiolipin (CL) is an important component of the inner mitochondrial membrane where it constitutes about 20% of the total lipid composition. It is essential for the optimal function of numerous enzymes that are involved in mitochondrial energy metabolism (Wikipedia). Cardiolipin biosynthesis occurs mainly in the mitochondria, but there also exists an alternative synthesis route for CDP-diacylglycerol that takes place in the endoplasmic reticulum. This second route may supplement this pathway. All membrane-localized enzymes are coloured dark green in the image. First, dihydroxyacetone phosphate (or glycerone phosphate) from glycolysis is used by the cytosolic enzyme glycerol-3-phosphate dehydrogenase [NAD(+)] to synthesize sn-glycerol 3-phosphate. Second, the mitochondrial outer membrane enzyme glycerol-3-phosphate acyltransferase esterifies an acyl-group to the sn-1 position of sn-glycerol 3-phosphate to form 1-acyl-sn-glycerol 3-phosphate (lysophosphatidic acid or LPA). Third, the enzyme 1-acyl-sn-glycerol-3-phosphate acyltransferase converts LPA into phosphatidic acid (PA or 1,2-diacyl-sn-glycerol 3-phosphate) by esterifying an acyl-group to the sn-2 position of the glycerol backbone. PA is then transferred to the inner mitochondrial membrane to continue cardiolipin synthesis. Fourth, magnesium-dependent phosphatidate cytidylyltransferase catalyzes the conversion of PA into CDP-diacylglycerol. Fifth, CDP-diacylglycerol--glycerol-3-phosphate 3-phosphatidyltransferase synthesizes phosphatidylglycerophosphate (PGP). Sixth, phosphatidylglycerophosphatase and protein-tyrosine phosphatase dephosphorylates PGP to form phosphatidylglycerol (PG). Last, cardiolipin synthase catalyzes the synthesis of cardiolipin by transferring a phosphatidyl group from a second CDP-diacylglycerol to PG. It requires a divalent metal cation cofactor.

Reactions among these elements:
1. Dihydroxyacetone phosphate + NADH => Glycerol 3-phosphate + NAD; enzyme: Glycerol-3-phosphate dehydrogenase [NAD(+)], cytoplasmic (Gpd1)
2. Linoleoyl-CoA + Glycerol 3-phosphate => Coenzyme A + LysoPA(18:2(9Z,12Z)/0:0); enzyme: Glycerol-3-phosphate acyltransferase (Gpam), glycerol-3-phosphate acyltransferase
3. LysoPA(18:2(9Z,12Z)/0:0) + Eicosadienoyl-CoA => Coenzyme A + PA(18:2(9Z,12Z)/20:2(11Z,14Z)); enzyme: 1-Acyl-sn-glycerol-3-phosphate acyltransferase epsilon

Proteins:
Glycerol-3-phosphate dehydrogenase [NAD(+)], cytoplasmic (Gpd1, P13707); Glycerol-3-phosphate dehydrogenase [NAD(+)], cytoplasmic (Gpd1, Q5DTS5); 1-Acyl-sn-glycerol-3-phosphate acyltransferase epsilon (Agpat5, Q9D1E8); 1-acyl-sn-glycerol-3-phosphate acyltransferase epsilon (Agpat5, Q8CGN6); Phosphatidate cytidylyltransferase 2 (Cds2, Q99L43); Phosphatidate cytidylyltransferase 2 (Cds2, Q6NSU1); CDP-diacylglycerol--glycerol-3-phosphate 3-phosphatidyltransferase, mitochondrial (Pgs1, Q8BHF7); CDP-diacylglycerol--glycerol-3-phosphate 3-phosphatidyltransferase, mitochondrial (Pgs1, Q8R4R7); Phosphatidylglycerophosphatase and protein-tyrosine phosphatase 1 (Ptpmt1, Q66GT5); Phosphatidylglycerophosphatase and protein-tyrosine phosphatase 1 (Ptpmt1, Q9D622); Glycerol-3-phosphate acyltransferase; Cardiolipin synthase

Genes in the diagram:
Gpam, Crls1

Metabolites:
Coenzyme A; Cytidine monophosphate; Cytidine triphosphate; Dihydroxyacetone phosphate; Eicosadienoyl-CoA; Glycerol 3-phosphate; Hydrogen Ion; Linoleoyl-CoA; LysoPA(18:2(9Z,12Z)/0:0); NAD; NADH; PA(18:2(9Z,12Z)/20:2(11Z,14Z)); PG(16:0/16:0); Phosphate; Pyrophosphate; Water

References:
PMID 3027100, PMID 3755721, PMID 3015943, PMID 1721057, PMID 16682971, PMID 16141072